One subsystem of AGORA2 Salmonella enterica subsp enterica serovar Enteritidis str CDC 2010K 1445, a genome-scale metabolic model of Salmonella enterica subsp enterica serovar Enteritidis str CDC 2010K 1445, version 2.01: 30 reactions and 23 genes.

1. 3-deoxy-D-manno-octulosonic-acid 8-phosphate synthease, reversible, EC 2.5.1.55
   D-Arabinose 5-phosphate + H2O + Phosphoenolpyruvate <=> 3-Deoxy-D-manno-octulosonate 8-phosphate + phosphate  (cytosol)
   Genes: SEEE1445_RS36520

2. 3-deoxy-manno-octulosonate-8-phosphatase, EC 3.1.3.45
   H2O + 3-Deoxy-D-manno-octulosonate 8-phosphate => 3-Deoxy-D-manno-2-octulosonate + phosphate  (cytosol)
   Genes: SEEE1445_RS32400

3. 3-deoxy-manno-octulosonate cytidylyltransferase, EC 2.7.7.38
   CTP + 3-Deoxy-D-manno-2-octulosonate => CMP-3-deoxy-D-manno-octulosonate + Diphosphate  (cytosol)
   Genes: SEEE1445_RS43065

4. 3-deoxy-D-manno-octulosonic acid transferase, EC 2.4.99.13
   CMP-3-deoxy-D-manno-octulosonate + KDO-lipid IV(A) <=> CMP + H+ + KDO(2)-lipid IV(A)  (cytosol)

5. Endotoxin Synthesis (lauroyl transferase), EC 2.3.1.-
   Dodecanoyl-ACP (n-C12:0ACP) + KDO(2)-lipid IV(A) => acyl carrier protein + KDO(2)-lipid IV(A) with laurate  (cytosol)
   Genes: SEEE1445_RS33390 or SEEE1445_RS26330

6. Endotoxin Synthesis (myristoyl transferase), EC 2.3.1.-
   KDO(2)-lipid IV(A) with laurate + Myristoyl-ACP (n-C14:0ACP) => acyl carrier protein + KDO(2)-lipid (A)  (cytosol)

7. heptosyltransferase I (LPS core synthesis), EC 2.4.1.-
   ADP-L-glycero-D-manno-heptose + KDO(2)-lipid (A) => ADP + H+ + heptosyl-kdo2-lipidA  (cytosol)
   Genes: SEEE1445_RS25480

8. heptosyltransferase II (LPS core synthesis), EC 2.4.1.-
   ADP-L-glycero-D-manno-heptose + heptosyl-kdo2-lipidA => ADP + H+ + heptosyl-heptosyl-kdo2-lipidA  (cytosol)
   Genes: SEEE1445_RS25475

9. LPS heptose kinase I (LPS core synthesis), EC 2.7.1.166
   ATP + heptosyl-heptosyl-kdo2-lipidA => ADP + H+ + phospho-heptosyl-heptosyl-kdo2-lipidA  (cytosol)
   Genes: SEEE1445_RS25525

10. heptosyltransferase III (LPS core synthesis), EC 2.4.1.-
   ADP-L-glycero-D-manno-heptose + phospho-heptosyl-heptosyl-kdo2-lipidA => ADP + H+ + heptosyl-phospho-heptosyl-heptosyl-kdo2-lipidA  (cytosol)
   Genes: SEEE1445_RS25535

11. LPS heptose kinase II (LPS core synthesis), EC 2.7.1.167
   ATP + heptosyl-phospho-heptosyl-heptosyl-kdo2-lipidA => ADP + H+ + phospho-heptosyl-phospho-heptosyl-heptosyl-kdo2-lipidA  (cytosol)
   Genes: SEEE1445_RS25500

12. 3-deoxy-D-manno-octulosonic acid transferase III (LPS core biosynthesis), EC 2.4.99.12
   CMP-3-deoxy-D-manno-octulosonate + phospho-heptosyl-phospho-heptosyl-heptosyl-kdo2-lipidA => CMP + H+ + kdo-phospho-heptosyl-phospho-heptosyl-heptosyl-kdo2-lipidA  (cytosol)
   Genes: SEEE1445_RS25495

13. rhamnosyltransferase I (LPS core biosynthesis), EC 2.4.1.-
   dTDP-L-rhamnose + kdo-phospho-heptosyl-phospho-heptosyl-heptosyl-kdo2-lipidA => dTDP + H+ + inner core oligosaccharide lipid A (E coli)  (cytosol)

14. glucosyltransferase I (LPS core synthesis), EC 2.4.1.-
   inner core oligosaccharide lipid A (E coli) + UDPglucose => glucosyl-inner core oligosaccharide lipid A + H+ + UDP  (cytosol)
   Genes: SEEE1445_RS25530

15. galactosyltransferase I (LPS core synthesis), EC 2.4.1.-
   glucosyl-inner core oligosaccharide lipid A + UDPglucose => galactosyl-glucosyl-inner core oligosaccharide lipid A + H+ + UDP  (cytosol)
   Genes: SEEE1445_RS25515

16. glucosyltransferase II (LPS core synthesis), EC 2.4.1.-
   galactosyl-glucosyl-inner core oligosaccharide lipid A + UDPglucose => glucosyl-galactosyl-glucosyl-inner core oligosaccharide lipid A + H+ + UDP  (cytosol)
   Genes: SEEE1445_RS48065

17. glucosyltransferase III (LPS core synthesis), EC 2.4.1.-
   glucosyl-galactosyl-glucosyl-inner core oligosaccharide lipid A + UDPglucose => glucosyl-glucosyl-galactosyl-glucosyl-inner core oligosaccharide lipid A + H+ + UDP  (cytosol)

18. heptosyltransferase IV (LPS core synthesis), EC 2.4.1.56
   ADP-L-glycero-D-manno-heptose + glucosyl-glucosyl-galactosyl-glucosyl-inner core oligosaccharide lipid A => ADP + core oligosaccharide lipid A + H+  (cytosol)
   Genes: SEEE1445_RS25490

19. 3-deoxy-D-manno-octulosonic acid transferase, EC 2.4.99.12
   CMP-3-deoxy-D-manno-octulosonate + 2,3,23-Tetrakis(beta-hydroxymyristoyl)-D-glucosaminyl-1,6-beta-D-glucosamine 1,4-bisphosphate => CMP + H+ + KDO-lipid IV(A)  (cytosol)

20. sedoheptulose 7-phosphate isomerase (reversible), EC 5.3.1.-
   Sedoheptulose 7-phosphate <=> D-Glycero-D-manno-heptose 7-phosphate  (cytosol)

21. D-glycero-D-manno-heptose 7-phosphate kinase, EC 2.7.1.167, 2.7.7.70
   ATP + D-Glycero-D-manno-heptose 7-phosphate => ADP + D-Glycero-D-manno-heptose 1,7-bisphosphate + H+  (cytosol)

22. D-glycero-D-manno-heptose 1,7-bisphosphate phosphatase, EC 3.1.3.82, 3.1.3.83
   D-Glycero-D-manno-heptose 1,7-bisphosphate + H2O => D-Glycero-D-manno-heptose 1-phosphate + phosphate  (cytosol)
   Genes: SEEE1445_RS39585

23. D-glycero-D-manno-hepose 1-phosphate adenyltransferase, EC 2.7.1.167, 2.7.7.70
   ATP + D-Glycero-D-manno-heptose 1-phosphate + H+ => ADP-D-glycero-D-manno-heptose + Diphosphate  (cytosol)

24. ADP-D-glycero-D-manno-heptose epimerase, EC 5.1.3.20
   ADP-D-glycero-D-manno-heptose => ADP-L-glycero-D-manno-heptose  (cytosol)
   Genes: SEEE1445_RS25470

25. dTDP-4-dehydrorhamnose reductase, reversible, EC 1.1.1.133
   dTDP-4-dehydro-6-deoxy-L-mannose(2-) + H+ + NADPH <=> dTDP-L-rhamnose + NADP+  (cytosol)
   Genes: SEEE1445_RS29080

26. UDP-3-O-acetylglucosamine deacetylase, EC 3.5.1.108
   H2O + UDP-3-O-(3-hydroxytetradecanoyl)-N-acetylglucosamine => Acetate + UDP-3-O-(3-hydroxytetradecanoyl)-D-glucosamine  (cytosol)
   Genes: SEEE1445_RS38995

27. UDP-3-O-(3-hydroxymyristoyl)glucosamine acyltransferase, EC 2.3.1.191
   (R)-3-Hydroxytetradecanoyl-[acyl-carrier protein] + UDP-3-O-(3-hydroxytetradecanoyl)-D-glucosamine => acyl carrier protein + H+ + UDP-2,3-bis(3-hydroxytetradecanoyl)glucosamine  (cytosol)
   Genes: SEEE1445_RS39475

28. Lipid A disaccaride synthase, EC 2.4.1.182
   2,3-Bis(3-hydroxytetradecanoyl)-beta-D-glucosaminyl 1-phosphate + UDP-2,3-bis(3-hydroxytetradecanoyl)glucosamine => H+ + Lipid A Disaccharide + UDP  (cytosol)
   Genes: SEEE1445_RS39490

29. Tetraacyldisaccharide 4kinase, EC 2.7.1.130
   ATP + Lipid A Disaccharide => ADP + H+ + 2,3,23-Tetrakis(beta-hydroxymyristoyl)-D-glucosaminyl-1,6-beta-D-glucosamine 1,4-bisphosphate  (cytosol)
   Genes: SEEE1445_RS43050

30. UDP-sugar hydrolase, EC 3.6.1.45
   H2O + UDP-2,3-bis(3-hydroxytetradecanoyl)glucosamine => 2 H+ + 2,3-Bis(3-hydroxytetradecanoyl)-beta-D-glucosaminyl 1-phosphate + UMP  (cytosol)
   Genes: SEEE1445_RS44390

Genes: SEEE1445_RS25470, SEEE1445_RS33390, SEEE1445_RS26330, SEEE1445_RS25515, SEEE1445_RS25530, SEEE1445_RS48065, SEEE1445_RS39585, SEEE1445_RS25525, SEEE1445_RS25500, SEEE1445_RS25480, SEEE1445_RS25475, SEEE1445_RS25535, SEEE1445_RS25490, SEEE1445_RS43065, SEEE1445_RS32400, SEEE1445_RS36520, SEEE1445_RS39490, SEEE1445_RS25495, SEEE1445_RS29080, SEEE1445_RS43050, SEEE1445_RS39475, SEEE1445_RS38995, SEEE1445_RS44390

Subsystem: Lipopolysaccharide biosynthesis